Pyrimidine metabolism in an organism or community that the file does not name
Subsystem of AAA028I14_SEED_model (joshamilton/Hamilton_acI_2017), a genome-scale metabolic model of an organism or community that the file does not name. It holds 20 reactions and 18 genes.
The model file names no subsystems; reactions are grouped by the subsystem or pathway that their identifiers have in BiGG, VMH, KEGG or MetaCyc, so a group may be only a fragment of its pathway.

1. dUTP nucleotidohydrolase, EC 3.6.1.23
   dUTP + H2O → PPi + dUMP  (cytosol_0)
   Genes: AAA028I14_CDS_1297

2. ATP:deoxyuridine 5'-phosphotransferase, EC 2.7.1.21
   Deoxyuridine + ATP ⇌ dUMP + ADP  (cytosol_0)
   Genes: AAA028I14_CDS_1557

3. 5'-nucleotidase (dUMP), EC 3.1.3.5
   H2O + dUMP → Deoxyuridine + H+ + Phosphate  (cytosol_0)
   Genes: AAA028I14_CDS_1008

4. UTP:ammonia ligase(ADP-forming), EC 6.3.4.2
   ATP + NH3 + UTP ⇌ 2 H+ + Phosphate + ADP + CTP  (cytosol_0)
   Genes: AAA028I14_CDS_1596

5. UMP:pyrophosphate phosphoribosyltransferase, EC 2.4.2.9
   Uracil + PRPP → UMP + PPi  (cytosol_0)
   Genes: AAA028I14_CDS_1188 and AAA028I14_CDS_1188

6. Uridine 5'-monophosphate phosphohydrolase, EC 3.1.3.5
   UMP + H2O → Uridine + H+ + Phosphate  (cytosol_0)
   Genes: AAA028I14_CDS_1008

7. Uracil hydro-lyase (adding D-ribose 5-phosphate), EC 4.2.1.70
   Uracil + ribose-5-phosphate → H2O + Pseudouridine 5'-phosphate  (cytosol_0)
   Genes: (unknown gene and AAA028I14_CDS_990) or unknown genes and AAA028I14_CDS_1091 and unknown gene and AAA028I14_CDS_1589)

8. (S)-Dihydroorotate:oxygen oxidoreductase, EC 1.3.99.11
   S-Dihydroorotate + O2 → Orotate + H2O2  (cytosol_0)
   Genes: AAA028I14_CDS_1183 and AAA028I14_CDS_1182

9. Orotidine-5'-phosphate:pyrophosphate phosphoribosyltransferase, EC 2.4.2.10
   Orotate + PRPP → PPi + Orotidylic acid  (cytosol_0)
   Genes: AAA028I14_CDS_967

10. Orotidine-5'-phosphate carboxy-lyase, EC 4.1.1.23
   H+ + Orotidylic acid → UMP + CO2  (cytosol_0)
   Genes: AAA028I14_CDS_1181

11. Cytidine-5'-monophosphate phosphohydrolase, EC 3.1.3.5
   H2O + CMP → Cytidine + H+ + Phosphate  (cytosol_0)
   Genes: AAA028I14_CDS_1008

12. 2'-Deoxycytidine 5'-monophosphate phosphohydrolase, EC 3.1.3.5
   dCMP + H2O → H+ + Phosphate + Deoxycytidine  (cytosol_0)
   Genes: AAA028I14_CDS_1008

13. (S)-Dihydroorotate amidohydrolase, EC 3.5.2.3
   H2O + S-Dihydroorotate ⇌ H+ + N-Carbamoyl-L-aspartate  (cytosol_0)
   Genes: AAA028I14_CDS_1186

14. Carbon-dioxide:L-glutamine amido-ligase (ADP-forming,, EC 6.3.5.5
   2 ATP + H2O + L-Glutamine + H2CO3 → H+ + Phosphate + Carbamoylphosphate + L-Glutamate + 2 ADP  (cytosol_0)
   Genes: AAA028I14_CDS_1185 and AAA028I14_CDS_1184

15. Carbamoyl-phosphate:L-aspartate carbamoyltransferase, EC 2.1.3.2
   L-Aspartate + Carbamoylphosphate → 2 H+ + Phosphate + N-Carbamoyl-L-aspartate  (cytosol_0)
   Genes: AAA028I14_CDS_1187

16. TRDR, EC 1.8.1.9
   trdox + H+ + NADPH ⇌ NADP + trdrd  (cytosol_0)
   Genes: AAA028I14_CDS_1435

17. UTP:ammonia ligase(ADP-forming), EC 6.3.4.2
   ATP + H2O + UTP + L-Glutamine → 2 H+ + Phosphate + L-Glutamate + ADP + CTP  (cytosol_0)
   Genes: AAA028I14_CDS_1596

18. ATP:thymidine 5'-phosphotransferase, EC 2.7.1.21
   ATP + Thymidine ⇌ dTMP + ADP  (cytosol_0)
   Genes: AAA028I14_CDS_1557

19. ATP:dTMP phosphotransferase, EC 2.7.4.9
   ATP + dTMP ⇌ dTDP + ADP  (cytosol_0)
   Genes: AAA028I14_CDS_959

20. Thymidylate 5'-phosphohydrolase, EC 3.1.3.5
   H2O + dTMP → H+ + Thymidine + Phosphate  (cytosol_0)
   Genes: AAA028I14_CDS_1008